Iron uptake and metabolism in an organism or community that the file does not name
Subsystem of SRR9222279.asm1 (Gibbons-Lab/2021_microbiome_course_data), a genome-scale metabolic model of an organism or community that the file does not name. It holds 6 reactions and 1 gene.
The model file names no subsystems; reactions are grouped by the subsystem or pathway that their identifiers have in BiGG, VMH, KEGG or MetaCyc, so a group may be only a fragment of its pathway.

- Carboxymycobactin T (R=8 carbon, final carbon is carboxyl group) [cytosol] + H+ [periplasm] -> Carboxymycobactin T (R=8 carbon, final carbon is carboxyl group) [periplasm] + H+ [cytosol]. Carboxymycobactin secretion  to periplasm, no gene assigned.
- Carboxymycobactin T (R=8 carbon, final carbon is carboxyl group) [periplasm] + H+ [periplasm] -> Carboxymycobactin T (R=8 carbon, final carbon is carboxyl group) [extracellular space] + H+ [cytosol]. Carboxymycobactin secretion  to extracellular, no gene assigned.
- Ferrypyoverdine P putida KT2440 specific [extracellular space] + H+ [periplasm] -> Ferrypyoverdine P putida KT2440 specific [periplasm] + H+ [cytosol]. Ferrypioverdine  Pputida specific  Ton dependent transport, no gene assigned.
- 2 Ferrypyoverdine P putida KT2440 specific + Reduced pyrroloquinoline-quinone <-> 2 Fe2+ + 2 H+ + Pyrroloquinoline-quinone + 2 Pyoverdine P putida specific in the periplasm. Ferrypyoverdine  dissociation reduction  Pputida specific, no gene assigned.
- ATP [cytosol] + H2O [cytosol] + Pyoverdine P putida specific [periplasm] -> ADP [cytosol] + H+ [cytosol] + Phosphate [cytosol] + Pyoverdine P putida specific [extracellular space]. Pyoverdine export system, encoded by k141_29_159.
- Iron (Fe3+) + Pyoverdine P putida specific <-> Ferrypyoverdine P putida KT2440 specific in the extracellular space. Ferripyoverdine complex formation  P putida KT2440 specific, spontaneous (no gene).